Pyruvate metabolism in Escherichia coli KTE37
Subsystem of AGORA2 Escherichia coli KTE37, a genome-scale metabolic model of Escherichia coli KTE37, version 2.01. It holds 35 reactions and 76 genes.

reaction | equation | compartment | EC | gene rule | PMID
2HAGH: S-(2-Hydroxyacyl)glutathione hydrolase | Water + S-(2-Hydroxyacyl)glutathione <=> 2-Hydroxy carboxylate + Reduced glutathione | cytosol | - | WP_001571880.1 | -
LGTHL: Lactoylglutathione Lyase | Reduced glutathione + methylglyoxal => (R)-S-lactoylglutathionate(1-) | cytosol | 4.4.1.5 | WP_001237796.1 or WG5_RS07710 | -
GLYOX: Hydroxyacylglutathione Hydrolase | Water + (R)-S-lactoylglutathionate(1-) => Reduced glutathione + proton + D-lactate | cytosol | 3.1.2.6 | (WP_001052730.1 or WG5_RS14335) or WP_001571880.1 | -
D_LACD: D-Lactate dehydrogenase irreversible | 2 Ferricytochrome c + D-lactate => 2 Ferrocytochrome C + 2 proton + Pyruvate | cytosol | 1.1.2.4, 1.1.2.5 | WG5_RS08910 or WG5_RS10800 or WP_000097369.1 | -
ACHBS: 2-aceto-2-hydroxybutanoate synthase | 2-Oxobutanoate + proton + Pyruvate => (S)-2-Aceto-2-hydroxybutanoate + Carbon dioxide | cytosol | 2.2.1.6 | WP_000168455.1 | -
HOHPL: 4-hydroxy-2-oxohexanoate pyruvate-lyase (propanal-forming) | Propanal + Pyruvate <=> 4-Hydroxy-2-oxohexanoate | cytosol | - | WG5_RS13720 or WP_001013507.1 | -
LDH_D: D-Lactate Dehydrogenase | D-lactate + Nicotinamide adenine dinucleotide <=> proton + Nicotinamide adenine dinucleotide - reduced + Pyruvate | cytosol | 1.1.1.28 | (WG5_RS10800 or WG5_RS08910 or WP_000097369.1) or (WP_000097369.1 or WG5_RS08910 or WG5_RS10800) | -
PFL: pyruvate formate lyase | Coenzyme A + Pyruvate => Acetyl-CoA + Formate | cytosol | 2.3.1.54 | (WG5_RS03120 or WG5_RS17490 or WG5_RS21830 or WG5_RS11310 or WG5_RS15425) or (WG5_RS15420 or WG5_RS02920 or WG5_RS11305 or WG5_RS17485) | -
ACALD: acetaldehyde dehydrogenase (acetylating) | Acetaldehyde + Coenzyme A + Nicotinamide adenine dinucleotide <=> Acetyl-CoA + proton + Nicotinamide adenine dinucleotide - reduced | cytosol | 1.2.1.10 | WG5_RS04610 or WG5_RS00935 or WP_000044319.1 | -
ACCOACL: Acetyl-CoA:carbon-dioxide ligase (ADP-forming) | Acetyl-CoA + Carboxybiotin-carboxyl-carrier protein => Holocarboxylase (biotin covalent bound to Lys residue of apoC) + Malonyl-CoA | cytosol | 6.4.1.2 | WG5_RS01585 and WG5_RS14465 | -
POR4: Pyruvate-flavodoxin oxidoreductase (EC 1.2.7.-) | Acetyl-CoA + Carbon dioxide + Reduced ferredoxin <=> Coenzyme A + Oxidized ferredoxin + proton + Pyruvate | cytosol | 1.2.7.1 | WG5_RS08925 | -
POX: pyruvate oxidase | Water + Pyruvate + Ubiquinone-8 => Acetate + Carbon dioxide + Ubiquinol-8 | cytosol | 1.2.2.2 | WG5_RS10850 | -
ACKr: acetate kinase | Acetate + ATP <=> Acetyl phosphate + ADP | cytosol | 2.7.2.1 | (WG5_RS15455 or WG5_RS21825 or WP_000095707.1 or WG5_RS01695) or (WG5_RS21825 or WG5_RS15455) | -
ACYP_2: acylphosphatase (2) | Acetyl phosphate + Water => Acetate + proton + hydrogenphosphate | cytosol | 3.6.1.7 | WG5_RS03445 | -
PPIACPT: Pyrophosphate:acetate phosphotransferase | Acetate + Diphosphate => Acetyl phosphate + hydrogenphosphate | cytosol | - | WP_000855404.1 or WG5_RS12875 or WG5_RS18120 or WP_000240546.1 | -
PTAr: phosphotransacetylase | Acetyl-CoA + hydrogenphosphate <=> Acetyl phosphate + Coenzyme A | cytosol | 2.3.1.8 | WG5_RS01690 or WP_001571703.1 | -
PYROX: pyruvate oxidase | proton + O2 + hydrogenphosphate + Pyruvate => Acetyl phosphate + Carbon dioxide + Hydrogen peroxide | cytosol | 1.2.3.3 | WP_000815366.1 | -
FHL: Formate-hydrogen lyase | Formate + proton => Carbon dioxide + Hydrogen | cytosol | 1.2.1.2, 1.12.1.2 | - | -
LDH_D2: D-lactate dehydrogenase | D-lactate + Ubiquinone-8 => Pyruvate + Ubiquinol-8 | cytosol | 1.1.2.4 | WP_000097369.1 or WG5_RS08910 or WG5_RS10800 | -
3SCITMCOAHL: L-Citramalyl-CoA hydro-lyase | (3S)-citramalyl-CoA(5-) <=> Water + itaconyl-CoA(5-) | cytosol | - | WG5_RS18810 or WG5_RS18805 or WP_071593984.1 | -
AACGLYDH: aldehyde dehydrogenase (aminoacetaldehyde, nad[c]) | Aminoacetaldehyde + Water + Nicotinamide adenine dinucleotide <=> Glycine + 2 proton + Nicotinamide adenine dinucleotide - reduced | cytosol | 1.2.1.3 | WP_001075686.1 or WP_000115972.1 or WP_000153502.1 or WP_000183976.1 | -
ACTNR: (R)-Acetoin racemase | (R)-Acetoin <=> (S)-Acetoin | cytosol | - | WG5_RS19970 or WP_001572031.1 or WG5_RS20605 or WP_000816280.1 | -
AKGS: 2-Oxogluterate synthase | Carbon dioxide + Nicotinamide adenine dinucleotide - reduced + Succinyl-CoA => 2-Oxoglutarate + Coenzyme A + Nicotinamide adenine dinucleotide | cytosol | 1.2.4.2, 1.8.1.4, 2.3.1.61 | WG5_RS11835 or WG5_RS11830 | -
ALCD19: alcohol dehydrogenase (glycerol) | D-Glyceraldehyde + proton + Nicotinamide adenine dinucleotide - reduced <=> Glycerol + Nicotinamide adenine dinucleotide | cytosol | 1.1.1.1 | WG5_RS08640 or WG5_RS17860 or WG5_RS19415 or WG5_RS04610 or WP_000135343.1 or WG5_RS15615 or WP_001058802.1 | -
LCADi: Lactaldehyde Dehydrogenase | Water + (S)-lactaldehyde + Nicotinamide adenine dinucleotide => 2 proton + L-lactate + Nicotinamide adenine dinucleotide - reduced | cytosol | 1.2.1.22 | WG5_RS19425 or WG5_RS15485 or WG5_RS08850 | -
LACL: S lactate acetaldehyde lyase formate forming | L-lactate => Acetaldehyde + Formate | cytosol | - | WG5_RS25570 | -
L_LACD: L-Lactate dehydrogenase, irreversible | 2 Ferricytochrome c + L-lactate => 2 Ferrocytochrome C + 2 proton + Pyruvate | cytosol | - | WG5_RS19340 | -
L_LACD2: L-Lactate dehydrogenase (ubiquinone) | L-lactate + Ubiquinone-8 => Pyruvate + Ubiquinol-8 | cytosol | 1.1.2.3 | WG5_RS19340 | -
L_LACD3: L-Lactate dehydrogenase (menaquinone) | L-lactate + Menaquinone 8 => Menaquinol 8 + Pyruvate | cytosol | 1.1.2.3 | WG5_RS19340 | -
LCAR2: Lactaldehyde reductase (glycolaldehyde) | glycolaldehyde + proton + Nicotinamide adenine dinucleotide - reduced <=> 1,2-Ethanediol + Nicotinamide adenine dinucleotide | cytosol | - | WP_001571828.1 or WG5_RS23820 | -
ME2: Malic Enzyme (NADP) | L-malate + Nicotinamide adenine dinucleotide phosphate => Carbon dioxide + Nicotinamide adenine dinucleotide phosphate - reduced + Pyruvate | cytosol | 1.1.1.40 | WG5_RS00890 or WP_001571750.1 | -
DHAPT: Dihydroxyacetone phosphotransferase | glycerone + Phosphoenolpyruvate => Dihydroxyacetone phosphate + Pyruvate | cytosol | 2.7.1.121 | WG5_RS04410 or WG5_RS04410 or WG5_RS04410 or WG5_RS04415 or WG5_RS04410 or WG5_RS04420 | -
MGSA: Methylglyoxal Synthase | Dihydroxyacetone phosphate => methylglyoxal + hydrogenphosphate | cytosol | 4.2.3.3 | WG5_RS03420 or WP_001295939.1 | -
PPC: phosphoenolpyruvate carboxylase | Carbon dioxide + Water + Phosphoenolpyruvate => proton + Oxaloacetate + hydrogenphosphate | cytosol | 4.1.1.31 | WP_001005579.1 or WG5_RS17465 | -
PPIOAACL: Pyrophosphate:oxaloacetate carboxy-lyase (transphosphorylating) | Oxaloacetate + Diphosphate => Carbon dioxide + Phosphoenolpyruvate + hydrogenphosphate | cytosol | - | WP_000122080.1 or WG5_RS23270 | -